One subsystem of Path2Models BMID000000140483, a genome-scale metabolic model of Yersinia pseudotuberculosis serotype IB (strain PB1/+): 12 reactions and 15 genes.
The model assigns no subsystems; reactions are grouped by the KEGG pathway of their KEGG reaction, so a group may be only a fragment of its pathway. Arrows are two-way because the pipeline did not curate directions.

reaction | equation | compartment | EC | gene rule | PMID
ATP:3-dehydro-L-gulonate 6-phosphotransferase | H(+) + 3-dehydro-L-gulonate 6-phosphate + ADP <-> ATP + 3-dehydro-L-gulonate | intracellular | 2.7.1.53 | YPTS_0832 or MetaCyc_GHIH_936_MONOMER | -
3-Dehydro-L-gulonate:NAD+ 2-oxidoreductase | H(+) + NADH(2-) + 2,3-diketogulonate <-> 3-dehydro-L-gulonate + NAD(+) | intracellular | 1.1.1.130 | - | -
UDP-glucose:NAD+ 6-oxidoreductase | H2O + UDP-D-glucose(2-) + 2 NAD(+) <-> 3 H(+) + 2 NADH(2-) + UDP-alpha-D-glucuronate(3-) | intracellular | 1.1.1.22 | YPTS_2166 or MetaCyc_GHIH_2290_MONOMER | -
D-Glucuronolactone:NAD+ oxidoreductase | 3 H(+) + NADH(2-) + D-glucarate <-> D-glucurono-6,3-lactone + 2 H2O + NAD(+) | intracellular | 1.2.1.3 | YPTS_2271 | -
L-ribulose-5-phosphate 4-epimerase | D-xylulose 5-phosphate(2-) <-> L-ribulose 5-phosphate(2-) | intracellular | 5.1.3.4 | YPTS_0839 or YPTS_2222 or MetaCyc_GHIH_943_MONOMER or MetaCyc_GHIH_2346_MONOMER | -
L-ribulose-5-phosphate 3-epimerase | L-xylulose 5-phosphate(2-) <-> L-ribulose 5-phosphate(2-) | intracellular | 5.-.-.-, 5.1.3.1, 5.1.3.22 | YPTS_0833 or MetaCyc_GHIH_937_MONOMER | -
2,5-dioxopentanoate:NADP+ 5-oxidoreductase | H2O + NADP(+) + 2,5-dioxopentanoate <-> 2 H(+) + 2-oxoglutarate + NADPH | intracellular | 1.2.1.-, 1.2.1.26, 1.2.1.3 | YPTS_2271 | -
R07671 | ascorbate + Protein N(pi)-phospho-L-histidine <-> Protein histidine + L-ascorbate-6-phosphate | intracellular | 2.7.1.69 | YPTS_2694 or YPTS_2695 or YPTS_2696 | -
3-dehydro-L-gulonate-6-phosphate carboxy-lyase | H(+) + 3-dehydro-L-gulonate 6-phosphate <-> L-xylulose 5-phosphate(2-) + CO(2) | intracellular | 4.1.1.85 | - | -
5-Dehydro-4-deoxy-D-glucarate tartronate-semialdehyde-lyase | pyruvate + 2-hydroxy-3-oxopropanoate <-> 5-dehydro-4-deoxy-D-glucarate(2-) | intracellular | 4.1.2.20 | MetaCyc_GHIH_1886_MONOMER | -
R03277 | pyruvate + 2-hydroxy-3-oxopropanoate <-> 2-dehydro-3-deoxy-D-glucarate(2-) | intracellular | 4.1.2.20 | MetaCyc_GHIH_1886_MONOMER | -
R07674 | H2O + L-galactose 1-phosphate(2-) <-> L-galactopyranose + phosphate | intracellular | 3.1.3.- | - | -

Genes: YPTS_0832, MetaCyc_GHIH_936_MONOMER, YPTS_0839, YPTS_2222, MetaCyc_GHIH_943_MONOMER, MetaCyc_GHIH_2346_MONOMER, YPTS_0833, MetaCyc_GHIH_937_MONOMER, YPTS_2166, MetaCyc_GHIH_2290_MONOMER, YPTS_2271, YPTS_2694, YPTS_2695, YPTS_2696, MetaCyc_GHIH_1886_MONOMER

Subsystem: Ascorbate and aldarate metabolism